Others in Lactobacillus ultunensis DSM 16047
Subsystem of AGORA 1.03 Lactobacillus ultunensis DSM 16047, a genome-scale metabolic model of Lactobacillus ultunensis DSM 16047. It holds 3 reactions and 7 genes.

1. Malonate decarboxylase
   Malonate + H+ -> acetate + CO2  (cytosol)
   Genes: 525365.3.peg.1568 and 525365.3.peg.1569 and 525365.3.peg.1570 and 525365.3.peg.1571 and 525365.3.peg.1572

2. RE3351C
   5-Hydroxyisourate + H2O <-> (R)-Allantoin + CO2  (cytosol)

3. Peptide-methionine thioredoxin-disulfide S-oxidoreductase
   H2O + Peptide-L-methionine + Oxidized thioredoxin <-> Peptide-L-methionine (R)-S-oxide + Reduced thioredoxin  (cytosol)
   Genes: 525365.3.peg.1050 or 525365.3.peg.63

Genes: 525365.3.peg.1568, 525365.3.peg.1569, 525365.3.peg.1570, 525365.3.peg.1571, 525365.3.peg.1572, 525365.3.peg.1050, 525365.3.peg.63